ecModel_batch (SysBioChalmers/EnzymeConstrained_humanModels): Fatty acid activation (endoplasmic reticular) (part 7 of 7)
Organism: Homo sapiens
1094 reactions and 11 genes.

reaction | equation | compartment | EC | gene rule | PMID
HMR_2994_REVNo9: (reversible) (No9) | 0.0095785 prot_A0A087WXM9 [extracellular] + pmet_HMR_2994_REV [endoplasmic reticulum] → AMP [endoplasmic reticulum] + dihomo-gamma-linolenoyl-CoA [endoplasmic reticulum] + PPi [endoplasmic reticulum] | several | - | MEIKIN | -
HMR_2994No2: (No2) | 0.00023148 prot_Q96GR2 [extracellular] + pmet_HMR_2994 [endoplasmic reticulum] → ATP [endoplasmic reticulum] + CoA [endoplasmic reticulum] + dihomo-gamma-linolenate [endoplasmic reticulum] | several | - | ACSBG1 | -
HMR_2994No3: (No3) | 0.00023148 prot_O95573 [extracellular] + pmet_HMR_2994 [endoplasmic reticulum] → ATP [endoplasmic reticulum] + CoA [endoplasmic reticulum] + dihomo-gamma-linolenate [endoplasmic reticulum] | several | - | ACSL3 | -
HMR_2994No4: (No4) | 0.00023148 prot_Q5FVE4 [extracellular] + pmet_HMR_2994 [endoplasmic reticulum] → ATP [endoplasmic reticulum] + CoA [endoplasmic reticulum] + dihomo-gamma-linolenate [endoplasmic reticulum] | several | - | ACSBG2 | -
HMR_2994No5: (No5) | 0.00023148 prot_O14975 [extracellular] + pmet_HMR_2994 [endoplasmic reticulum] → ATP [endoplasmic reticulum] + CoA [endoplasmic reticulum] + dihomo-gamma-linolenate [endoplasmic reticulum] | several | - | SLC27A2 | -
HMR_2994No6: (No6) | 0.00023148 prot_P33121 [extracellular] + pmet_HMR_2994 [endoplasmic reticulum] → ATP [endoplasmic reticulum] + CoA [endoplasmic reticulum] + dihomo-gamma-linolenate [endoplasmic reticulum] | several | - | ACSL1 | -
HMR_2994No7: (No7) | 0.00023148 prot_Q9UKU0 [extracellular] + pmet_HMR_2994 [endoplasmic reticulum] → ATP [endoplasmic reticulum] + CoA [endoplasmic reticulum] + dihomo-gamma-linolenate [endoplasmic reticulum] | several | - | ACSL6 | -
HMR_2994No8: (No8) | 0.00023148 prot_Q9ULC5 [extracellular] + pmet_HMR_2994 [endoplasmic reticulum] → ATP [endoplasmic reticulum] + CoA [endoplasmic reticulum] + dihomo-gamma-linolenate [endoplasmic reticulum] | several | - | ACSL5 | -
HMR_2994No9: (No9) | 0.00023148 prot_A0A087WXM9 [extracellular] + pmet_HMR_2994 [endoplasmic reticulum] → ATP [endoplasmic reticulum] + CoA [endoplasmic reticulum] + dihomo-gamma-linolenate [endoplasmic reticulum] | several | - | MEIKIN | -
arm_HMR_2996: (arm) | AMP + arachidonyl-CoA + PPi → pmet_HMR_2996 | endoplasmic reticulum | - | ACSL4 or ACSBG1 or ACSL3 or ACSBG2 or SLC27A2 or ACSL1 or ACSL6 or ACSL5 or MEIKIN | -
HMR_2996No1: (No1) | 0.00023148 prot_O60488 [extracellular] + pmet_HMR_2996 [endoplasmic reticulum] → arachidonate [endoplasmic reticulum] + ATP [endoplasmic reticulum] + CoA [endoplasmic reticulum] | several | - | ACSL4 | -
arm_HMR_2996_REV: (reversible) (arm) | arachidonate + ATP + CoA → pmet_HMR_2996_REV | endoplasmic reticulum | - | ACSL4 or ACSBG1 or ACSL3 or ACSBG2 or SLC27A2 or ACSL1 or ACSL6 or ACSL5 or MEIKIN | -
HMR_2996_REVNo1: (reversible) (No1) | 0.0095785 prot_O60488 [extracellular] + pmet_HMR_2996_REV [endoplasmic reticulum] → AMP [endoplasmic reticulum] + arachidonyl-CoA [endoplasmic reticulum] + PPi [endoplasmic reticulum] | several | - | ACSL4 | -
HMR_2996_REVNo2: (reversible) (No2) | 0.0095785 prot_Q96GR2 [extracellular] + pmet_HMR_2996_REV [endoplasmic reticulum] → AMP [endoplasmic reticulum] + arachidonyl-CoA [endoplasmic reticulum] + PPi [endoplasmic reticulum] | several | - | ACSBG1 | -
HMR_2996_REVNo3: (reversible) (No3) | 0.0095785 prot_O95573 [extracellular] + pmet_HMR_2996_REV [endoplasmic reticulum] → AMP [endoplasmic reticulum] + arachidonyl-CoA [endoplasmic reticulum] + PPi [endoplasmic reticulum] | several | - | ACSL3 | -
HMR_2996_REVNo4: (reversible) (No4) | 0.0095785 prot_Q5FVE4 [extracellular] + pmet_HMR_2996_REV [endoplasmic reticulum] → AMP [endoplasmic reticulum] + arachidonyl-CoA [endoplasmic reticulum] + PPi [endoplasmic reticulum] | several | - | ACSBG2 | -
HMR_2996_REVNo5: (reversible) (No5) | 0.0095785 prot_O14975 [extracellular] + pmet_HMR_2996_REV [endoplasmic reticulum] → AMP [endoplasmic reticulum] + arachidonyl-CoA [endoplasmic reticulum] + PPi [endoplasmic reticulum] | several | - | SLC27A2 | -
HMR_2996_REVNo6: (reversible) (No6) | 0.0095785 prot_P33121 [extracellular] + pmet_HMR_2996_REV [endoplasmic reticulum] → AMP [endoplasmic reticulum] + arachidonyl-CoA [endoplasmic reticulum] + PPi [endoplasmic reticulum] | several | - | ACSL1 | -
HMR_2996_REVNo7: (reversible) (No7) | 0.0095785 prot_Q9UKU0 [extracellular] + pmet_HMR_2996_REV [endoplasmic reticulum] → AMP [endoplasmic reticulum] + arachidonyl-CoA [endoplasmic reticulum] + PPi [endoplasmic reticulum] | several | - | ACSL6 | -
HMR_2996_REVNo8: (reversible) (No8) | 0.0095785 prot_Q9ULC5 [extracellular] + pmet_HMR_2996_REV [endoplasmic reticulum] → AMP [endoplasmic reticulum] + arachidonyl-CoA [endoplasmic reticulum] + PPi [endoplasmic reticulum] | several | - | ACSL5 | -
HMR_2996_REVNo9: (reversible) (No9) | 0.0095785 prot_A0A087WXM9 [extracellular] + pmet_HMR_2996_REV [endoplasmic reticulum] → AMP [endoplasmic reticulum] + arachidonyl-CoA [endoplasmic reticulum] + PPi [endoplasmic reticulum] | several | - | MEIKIN | -
HMR_2996No2: (No2) | 0.00023148 prot_Q96GR2 [extracellular] + pmet_HMR_2996 [endoplasmic reticulum] → arachidonate [endoplasmic reticulum] + ATP [endoplasmic reticulum] + CoA [endoplasmic reticulum] | several | - | ACSBG1 | -
HMR_2996No3: (No3) | 0.00023148 prot_O95573 [extracellular] + pmet_HMR_2996 [endoplasmic reticulum] → arachidonate [endoplasmic reticulum] + ATP [endoplasmic reticulum] + CoA [endoplasmic reticulum] | several | - | ACSL3 | -
HMR_2996No4: (No4) | 0.00023148 prot_Q5FVE4 [extracellular] + pmet_HMR_2996 [endoplasmic reticulum] → arachidonate [endoplasmic reticulum] + ATP [endoplasmic reticulum] + CoA [endoplasmic reticulum] | several | - | ACSBG2 | -
HMR_2996No5: (No5) | 0.00023148 prot_O14975 [extracellular] + pmet_HMR_2996 [endoplasmic reticulum] → arachidonate [endoplasmic reticulum] + ATP [endoplasmic reticulum] + CoA [endoplasmic reticulum] | several | - | SLC27A2 | -
HMR_2996No6: (No6) | 0.00023148 prot_P33121 [extracellular] + pmet_HMR_2996 [endoplasmic reticulum] → arachidonate [endoplasmic reticulum] + ATP [endoplasmic reticulum] + CoA [endoplasmic reticulum] | several | - | ACSL1 | -
HMR_2996No7: (No7) | 0.00023148 prot_Q9UKU0 [extracellular] + pmet_HMR_2996 [endoplasmic reticulum] → arachidonate [endoplasmic reticulum] + ATP [endoplasmic reticulum] + CoA [endoplasmic reticulum] | several | - | ACSL6 | -
HMR_2996No8: (No8) | 0.00023148 prot_Q9ULC5 [extracellular] + pmet_HMR_2996 [endoplasmic reticulum] → arachidonate [endoplasmic reticulum] + ATP [endoplasmic reticulum] + CoA [endoplasmic reticulum] | several | - | ACSL5 | -
HMR_2996No9: (No9) | 0.00023148 prot_A0A087WXM9 [extracellular] + pmet_HMR_2996 [endoplasmic reticulum] → arachidonate [endoplasmic reticulum] + ATP [endoplasmic reticulum] + CoA [endoplasmic reticulum] | several | - | MEIKIN | -
arm_HMR_2998: (arm) | (7Z,10Z,13Z,16Z)-docosatetraenoyl-CoA + AMP + PPi → pmet_HMR_2998 | endoplasmic reticulum | - | ACSL4 or ACSBG1 or ACSL3 or ACSBG2 or SLC27A2 or ACSL1 or ACSL6 or ACSL5 or MEIKIN | -
HMR_2998No1: (No1) | 0.00023148 prot_O60488 [extracellular] + pmet_HMR_2998 [endoplasmic reticulum] → adrenic acid [endoplasmic reticulum] + ATP [endoplasmic reticulum] + CoA [endoplasmic reticulum] | several | - | ACSL4 | -
arm_HMR_2998_REV: (reversible) (arm) | adrenic acid + ATP + CoA → pmet_HMR_2998_REV | endoplasmic reticulum | - | ACSL4 or ACSBG1 or ACSL3 or ACSBG2 or SLC27A2 or ACSL1 or ACSL6 or ACSL5 or MEIKIN | -
HMR_2998_REVNo1: (reversible) (No1) | 0.0095785 prot_O60488 [extracellular] + pmet_HMR_2998_REV [endoplasmic reticulum] → (7Z,10Z,13Z,16Z)-docosatetraenoyl-CoA [endoplasmic reticulum] + AMP [endoplasmic reticulum] + PPi [endoplasmic reticulum] | several | - | ACSL4 | -
HMR_2998_REVNo2: (reversible) (No2) | 0.0095785 prot_Q96GR2 [extracellular] + pmet_HMR_2998_REV [endoplasmic reticulum] → (7Z,10Z,13Z,16Z)-docosatetraenoyl-CoA [endoplasmic reticulum] + AMP [endoplasmic reticulum] + PPi [endoplasmic reticulum] | several | - | ACSBG1 | -
HMR_2998_REVNo3: (reversible) (No3) | 0.0095785 prot_O95573 [extracellular] + pmet_HMR_2998_REV [endoplasmic reticulum] → (7Z,10Z,13Z,16Z)-docosatetraenoyl-CoA [endoplasmic reticulum] + AMP [endoplasmic reticulum] + PPi [endoplasmic reticulum] | several | - | ACSL3 | -
HMR_2998_REVNo4: (reversible) (No4) | 0.0095785 prot_Q5FVE4 [extracellular] + pmet_HMR_2998_REV [endoplasmic reticulum] → (7Z,10Z,13Z,16Z)-docosatetraenoyl-CoA [endoplasmic reticulum] + AMP [endoplasmic reticulum] + PPi [endoplasmic reticulum] | several | - | ACSBG2 | -
HMR_2998_REVNo5: (reversible) (No5) | 0.0095785 prot_O14975 [extracellular] + pmet_HMR_2998_REV [endoplasmic reticulum] → (7Z,10Z,13Z,16Z)-docosatetraenoyl-CoA [endoplasmic reticulum] + AMP [endoplasmic reticulum] + PPi [endoplasmic reticulum] | several | - | SLC27A2 | -
HMR_2998_REVNo6: (reversible) (No6) | 0.0095785 prot_P33121 [extracellular] + pmet_HMR_2998_REV [endoplasmic reticulum] → (7Z,10Z,13Z,16Z)-docosatetraenoyl-CoA [endoplasmic reticulum] + AMP [endoplasmic reticulum] + PPi [endoplasmic reticulum] | several | - | ACSL1 | -
HMR_2998_REVNo7: (reversible) (No7) | 0.0095785 prot_Q9UKU0 [extracellular] + pmet_HMR_2998_REV [endoplasmic reticulum] → (7Z,10Z,13Z,16Z)-docosatetraenoyl-CoA [endoplasmic reticulum] + AMP [endoplasmic reticulum] + PPi [endoplasmic reticulum] | several | - | ACSL6 | -
HMR_2998_REVNo8: (reversible) (No8) | 0.0095785 prot_Q9ULC5 [extracellular] + pmet_HMR_2998_REV [endoplasmic reticulum] → (7Z,10Z,13Z,16Z)-docosatetraenoyl-CoA [endoplasmic reticulum] + AMP [endoplasmic reticulum] + PPi [endoplasmic reticulum] | several | - | ACSL5 | -
HMR_2998_REVNo9: (reversible) (No9) | 0.0095785 prot_A0A087WXM9 [extracellular] + pmet_HMR_2998_REV [endoplasmic reticulum] → (7Z,10Z,13Z,16Z)-docosatetraenoyl-CoA [endoplasmic reticulum] + AMP [endoplasmic reticulum] + PPi [endoplasmic reticulum] | several | - | MEIKIN | -
HMR_2998No2: (No2) | 0.00023148 prot_Q96GR2 [extracellular] + pmet_HMR_2998 [endoplasmic reticulum] → adrenic acid [endoplasmic reticulum] + ATP [endoplasmic reticulum] + CoA [endoplasmic reticulum] | several | - | ACSBG1 | -
HMR_2998No3: (No3) | 0.00023148 prot_O95573 [extracellular] + pmet_HMR_2998 [endoplasmic reticulum] → adrenic acid [endoplasmic reticulum] + ATP [endoplasmic reticulum] + CoA [endoplasmic reticulum] | several | - | ACSL3 | -
HMR_2998No4: (No4) | 0.00023148 prot_Q5FVE4 [extracellular] + pmet_HMR_2998 [endoplasmic reticulum] → adrenic acid [endoplasmic reticulum] + ATP [endoplasmic reticulum] + CoA [endoplasmic reticulum] | several | - | ACSBG2 | -
HMR_2998No5: (No5) | 0.00023148 prot_O14975 [extracellular] + pmet_HMR_2998 [endoplasmic reticulum] → adrenic acid [endoplasmic reticulum] + ATP [endoplasmic reticulum] + CoA [endoplasmic reticulum] | several | - | SLC27A2 | -
HMR_2998No6: (No6) | 0.00023148 prot_P33121 [extracellular] + pmet_HMR_2998 [endoplasmic reticulum] → adrenic acid [endoplasmic reticulum] + ATP [endoplasmic reticulum] + CoA [endoplasmic reticulum] | several | - | ACSL1 | -
HMR_2998No7: (No7) | 0.00023148 prot_Q9UKU0 [extracellular] + pmet_HMR_2998 [endoplasmic reticulum] → adrenic acid [endoplasmic reticulum] + ATP [endoplasmic reticulum] + CoA [endoplasmic reticulum] | several | - | ACSL6 | -
HMR_2998No8: (No8) | 0.00023148 prot_Q9ULC5 [extracellular] + pmet_HMR_2998 [endoplasmic reticulum] → adrenic acid [endoplasmic reticulum] + ATP [endoplasmic reticulum] + CoA [endoplasmic reticulum] | several | - | ACSL5 | -
HMR_2998No9: (No9) | 0.00023148 prot_A0A087WXM9 [extracellular] + pmet_HMR_2998 [endoplasmic reticulum] → adrenic acid [endoplasmic reticulum] + ATP [endoplasmic reticulum] + CoA [endoplasmic reticulum] | several | - | MEIKIN | -
arm_HMR_2999: (arm) | (9Z,12Z,15Z,18Z)-TTA + ATP + CoA → pmet_HMR_2999 | endoplasmic reticulum | - | ACSL4 or ACSBG1 or ACSL3 or ACSBG2 or SLC27A2 or ACSL1 or ACSL6 or ACSL5 or MEIKIN | -
HMR_2999No1: (No1) | 0.0095785 prot_O60488 [extracellular] + pmet_HMR_2999 [endoplasmic reticulum] → (9Z,12Z,15Z,18Z)-tetracosatetraenoyl-CoA [endoplasmic reticulum] + AMP [endoplasmic reticulum] + PPi [endoplasmic reticulum] | several | - | ACSL4 | -
arm_HMR_2999_REV: (reversible) (arm) | (9Z,12Z,15Z,18Z)-tetracosatetraenoyl-CoA + AMP + PPi → pmet_HMR_2999_REV | endoplasmic reticulum | - | ACSL4 or ACSBG1 or ACSL3 or ACSBG2 or SLC27A2 or ACSL1 or ACSL6 or ACSL5 or MEIKIN | -
HMR_2999_REVNo1: (reversible) (No1) | 0.00023148 prot_O60488 [extracellular] + pmet_HMR_2999_REV [endoplasmic reticulum] → (9Z,12Z,15Z,18Z)-TTA [endoplasmic reticulum] + ATP [endoplasmic reticulum] + CoA [endoplasmic reticulum] | several | - | ACSL4 | -
HMR_2999_REVNo2: (reversible) (No2) | 0.00023148 prot_Q96GR2 [extracellular] + pmet_HMR_2999_REV [endoplasmic reticulum] → (9Z,12Z,15Z,18Z)-TTA [endoplasmic reticulum] + ATP [endoplasmic reticulum] + CoA [endoplasmic reticulum] | several | - | ACSBG1 | -
HMR_2999_REVNo3: (reversible) (No3) | 0.00023148 prot_O95573 [extracellular] + pmet_HMR_2999_REV [endoplasmic reticulum] → (9Z,12Z,15Z,18Z)-TTA [endoplasmic reticulum] + ATP [endoplasmic reticulum] + CoA [endoplasmic reticulum] | several | - | ACSL3 | -
HMR_2999_REVNo4: (reversible) (No4) | 0.00023148 prot_Q5FVE4 [extracellular] + pmet_HMR_2999_REV [endoplasmic reticulum] → (9Z,12Z,15Z,18Z)-TTA [endoplasmic reticulum] + ATP [endoplasmic reticulum] + CoA [endoplasmic reticulum] | several | - | ACSBG2 | -
HMR_2999_REVNo5: (reversible) (No5) | 0.00023148 prot_O14975 [extracellular] + pmet_HMR_2999_REV [endoplasmic reticulum] → (9Z,12Z,15Z,18Z)-TTA [endoplasmic reticulum] + ATP [endoplasmic reticulum] + CoA [endoplasmic reticulum] | several | - | SLC27A2 | -
HMR_2999_REVNo6: (reversible) (No6) | 0.00023148 prot_P33121 [extracellular] + pmet_HMR_2999_REV [endoplasmic reticulum] → (9Z,12Z,15Z,18Z)-TTA [endoplasmic reticulum] + ATP [endoplasmic reticulum] + CoA [endoplasmic reticulum] | several | - | ACSL1 | -
HMR_2999_REVNo7: (reversible) (No7) | 0.00023148 prot_Q9UKU0 [extracellular] + pmet_HMR_2999_REV [endoplasmic reticulum] → (9Z,12Z,15Z,18Z)-TTA [endoplasmic reticulum] + ATP [endoplasmic reticulum] + CoA [endoplasmic reticulum] | several | - | ACSL6 | -
HMR_2999_REVNo8: (reversible) (No8) | 0.00023148 prot_Q9ULC5 [extracellular] + pmet_HMR_2999_REV [endoplasmic reticulum] → (9Z,12Z,15Z,18Z)-TTA [endoplasmic reticulum] + ATP [endoplasmic reticulum] + CoA [endoplasmic reticulum] | several | - | ACSL5 | -
HMR_2999_REVNo9: (reversible) (No9) | 0.00023148 prot_A0A087WXM9 [extracellular] + pmet_HMR_2999_REV [endoplasmic reticulum] → (9Z,12Z,15Z,18Z)-TTA [endoplasmic reticulum] + ATP [endoplasmic reticulum] + CoA [endoplasmic reticulum] | several | - | MEIKIN | -
HMR_2999No2: (No2) | 0.0095785 prot_Q96GR2 [extracellular] + pmet_HMR_2999 [endoplasmic reticulum] → (9Z,12Z,15Z,18Z)-tetracosatetraenoyl-CoA [endoplasmic reticulum] + AMP [endoplasmic reticulum] + PPi [endoplasmic reticulum] | several | - | ACSBG1 | -
HMR_2999No3: (No3) | 0.0095785 prot_O95573 [extracellular] + pmet_HMR_2999 [endoplasmic reticulum] → (9Z,12Z,15Z,18Z)-tetracosatetraenoyl-CoA [endoplasmic reticulum] + AMP [endoplasmic reticulum] + PPi [endoplasmic reticulum] | several | - | ACSL3 | -
HMR_2999No4: (No4) | 0.0095785 prot_Q5FVE4 [extracellular] + pmet_HMR_2999 [endoplasmic reticulum] → (9Z,12Z,15Z,18Z)-tetracosatetraenoyl-CoA [endoplasmic reticulum] + AMP [endoplasmic reticulum] + PPi [endoplasmic reticulum] | several | - | ACSBG2 | -
HMR_2999No5: (No5) | 0.0095785 prot_O14975 [extracellular] + pmet_HMR_2999 [endoplasmic reticulum] → (9Z,12Z,15Z,18Z)-tetracosatetraenoyl-CoA [endoplasmic reticulum] + AMP [endoplasmic reticulum] + PPi [endoplasmic reticulum] | several | - | SLC27A2 | -
HMR_2999No6: (No6) | 0.0095785 prot_P33121 [extracellular] + pmet_HMR_2999 [endoplasmic reticulum] → (9Z,12Z,15Z,18Z)-tetracosatetraenoyl-CoA [endoplasmic reticulum] + AMP [endoplasmic reticulum] + PPi [endoplasmic reticulum] | several | - | ACSL1 | -
HMR_2999No7: (No7) | 0.0095785 prot_Q9UKU0 [extracellular] + pmet_HMR_2999 [endoplasmic reticulum] → (9Z,12Z,15Z,18Z)-tetracosatetraenoyl-CoA [endoplasmic reticulum] + AMP [endoplasmic reticulum] + PPi [endoplasmic reticulum] | several | - | ACSL6 | -
HMR_2999No8: (No8) | 0.0095785 prot_Q9ULC5 [extracellular] + pmet_HMR_2999 [endoplasmic reticulum] → (9Z,12Z,15Z,18Z)-tetracosatetraenoyl-CoA [endoplasmic reticulum] + AMP [endoplasmic reticulum] + PPi [endoplasmic reticulum] | several | - | ACSL5 | -
HMR_2999No9: (No9) | 0.0095785 prot_A0A087WXM9 [extracellular] + pmet_HMR_2999 [endoplasmic reticulum] → (9Z,12Z,15Z,18Z)-tetracosatetraenoyl-CoA [endoplasmic reticulum] + AMP [endoplasmic reticulum] + PPi [endoplasmic reticulum] | several | - | MEIKIN | -
arm_HMR_3000: (arm) | (6Z,9Z,12Z,15Z,18Z)-TPA + ATP + CoA → pmet_HMR_3000 | endoplasmic reticulum | - | ACSL4 or ACSBG1 or ACSL3 or ACSBG2 or SLC27A2 or ACSL1 or ACSL6 or ACSL5 or MEIKIN | -
HMR_3000No1: (No1) | 0.0095785 prot_O60488 [extracellular] + pmet_HMR_3000 [endoplasmic reticulum] → (6Z,9Z,12Z,15Z,18Z)-tetracosapentaenoyl-CoA [endoplasmic reticulum] + AMP [endoplasmic reticulum] + PPi [endoplasmic reticulum] | several | - | ACSL4 | -
arm_HMR_3000_REV: (reversible) (arm) | (6Z,9Z,12Z,15Z,18Z)-tetracosapentaenoyl-CoA + AMP + PPi → pmet_HMR_3000_REV | endoplasmic reticulum | - | ACSL4 or ACSBG1 or ACSL3 or ACSBG2 or SLC27A2 or ACSL1 or ACSL6 or ACSL5 or MEIKIN | -
HMR_3000_REVNo1: (reversible) (No1) | 0.00023148 prot_O60488 [extracellular] + pmet_HMR_3000_REV [endoplasmic reticulum] → (6Z,9Z,12Z,15Z,18Z)-TPA [endoplasmic reticulum] + ATP [endoplasmic reticulum] + CoA [endoplasmic reticulum] | several | - | ACSL4 | -
HMR_3000_REVNo2: (reversible) (No2) | 0.00023148 prot_Q96GR2 [extracellular] + pmet_HMR_3000_REV [endoplasmic reticulum] → (6Z,9Z,12Z,15Z,18Z)-TPA [endoplasmic reticulum] + ATP [endoplasmic reticulum] + CoA [endoplasmic reticulum] | several | - | ACSBG1 | -
HMR_3000_REVNo3: (reversible) (No3) | 0.00023148 prot_O95573 [extracellular] + pmet_HMR_3000_REV [endoplasmic reticulum] → (6Z,9Z,12Z,15Z,18Z)-TPA [endoplasmic reticulum] + ATP [endoplasmic reticulum] + CoA [endoplasmic reticulum] | several | - | ACSL3 | -
HMR_3000_REVNo4: (reversible) (No4) | 0.00023148 prot_Q5FVE4 [extracellular] + pmet_HMR_3000_REV [endoplasmic reticulum] → (6Z,9Z,12Z,15Z,18Z)-TPA [endoplasmic reticulum] + ATP [endoplasmic reticulum] + CoA [endoplasmic reticulum] | several | - | ACSBG2 | -
HMR_3000_REVNo5: (reversible) (No5) | 0.00023148 prot_O14975 [extracellular] + pmet_HMR_3000_REV [endoplasmic reticulum] → (6Z,9Z,12Z,15Z,18Z)-TPA [endoplasmic reticulum] + ATP [endoplasmic reticulum] + CoA [endoplasmic reticulum] | several | - | SLC27A2 | -
HMR_3000_REVNo6: (reversible) (No6) | 0.00023148 prot_P33121 [extracellular] + pmet_HMR_3000_REV [endoplasmic reticulum] → (6Z,9Z,12Z,15Z,18Z)-TPA [endoplasmic reticulum] + ATP [endoplasmic reticulum] + CoA [endoplasmic reticulum] | several | - | ACSL1 | -
HMR_3000_REVNo7: (reversible) (No7) | 0.00023148 prot_Q9UKU0 [extracellular] + pmet_HMR_3000_REV [endoplasmic reticulum] → (6Z,9Z,12Z,15Z,18Z)-TPA [endoplasmic reticulum] + ATP [endoplasmic reticulum] + CoA [endoplasmic reticulum] | several | - | ACSL6 | -
HMR_3000_REVNo8: (reversible) (No8) | 0.00023148 prot_Q9ULC5 [extracellular] + pmet_HMR_3000_REV [endoplasmic reticulum] → (6Z,9Z,12Z,15Z,18Z)-TPA [endoplasmic reticulum] + ATP [endoplasmic reticulum] + CoA [endoplasmic reticulum] | several | - | ACSL5 | -
HMR_3000_REVNo9: (reversible) (No9) | 0.00023148 prot_A0A087WXM9 [extracellular] + pmet_HMR_3000_REV [endoplasmic reticulum] → (6Z,9Z,12Z,15Z,18Z)-TPA [endoplasmic reticulum] + ATP [endoplasmic reticulum] + CoA [endoplasmic reticulum] | several | - | MEIKIN | -
HMR_3000No2: (No2) | 0.0095785 prot_Q96GR2 [extracellular] + pmet_HMR_3000 [endoplasmic reticulum] → (6Z,9Z,12Z,15Z,18Z)-tetracosapentaenoyl-CoA [endoplasmic reticulum] + AMP [endoplasmic reticulum] + PPi [endoplasmic reticulum] | several | - | ACSBG1 | -
HMR_3000No3: (No3) | 0.0095785 prot_O95573 [extracellular] + pmet_HMR_3000 [endoplasmic reticulum] → (6Z,9Z,12Z,15Z,18Z)-tetracosapentaenoyl-CoA [endoplasmic reticulum] + AMP [endoplasmic reticulum] + PPi [endoplasmic reticulum] | several | - | ACSL3 | -
HMR_3000No4: (No4) | 0.0095785 prot_Q5FVE4 [extracellular] + pmet_HMR_3000 [endoplasmic reticulum] → (6Z,9Z,12Z,15Z,18Z)-tetracosapentaenoyl-CoA [endoplasmic reticulum] + AMP [endoplasmic reticulum] + PPi [endoplasmic reticulum] | several | - | ACSBG2 | -
HMR_3000No5: (No5) | 0.0095785 prot_O14975 [extracellular] + pmet_HMR_3000 [endoplasmic reticulum] → (6Z,9Z,12Z,15Z,18Z)-tetracosapentaenoyl-CoA [endoplasmic reticulum] + AMP [endoplasmic reticulum] + PPi [endoplasmic reticulum] | several | - | SLC27A2 | -
HMR_3000No6: (No6) | 0.0095785 prot_P33121 [extracellular] + pmet_HMR_3000 [endoplasmic reticulum] → (6Z,9Z,12Z,15Z,18Z)-tetracosapentaenoyl-CoA [endoplasmic reticulum] + AMP [endoplasmic reticulum] + PPi [endoplasmic reticulum] | several | - | ACSL1 | -
HMR_3000No7: (No7) | 0.0095785 prot_Q9UKU0 [extracellular] + pmet_HMR_3000 [endoplasmic reticulum] → (6Z,9Z,12Z,15Z,18Z)-tetracosapentaenoyl-CoA [endoplasmic reticulum] + AMP [endoplasmic reticulum] + PPi [endoplasmic reticulum] | several | - | ACSL6 | -
HMR_3000No8: (No8) | 0.0095785 prot_Q9ULC5 [extracellular] + pmet_HMR_3000 [endoplasmic reticulum] → (6Z,9Z,12Z,15Z,18Z)-tetracosapentaenoyl-CoA [endoplasmic reticulum] + AMP [endoplasmic reticulum] + PPi [endoplasmic reticulum] | several | - | ACSL5 | -
HMR_3000No9: (No9) | 0.0095785 prot_A0A087WXM9 [extracellular] + pmet_HMR_3000 [endoplasmic reticulum] → (6Z,9Z,12Z,15Z,18Z)-tetracosapentaenoyl-CoA [endoplasmic reticulum] + AMP [endoplasmic reticulum] + PPi [endoplasmic reticulum] | several | - | MEIKIN | -
arm_HMR_3001: (arm) | (4Z,7Z,10Z,13Z,16Z)-DPA + ATP + CoA → pmet_HMR_3001 | endoplasmic reticulum | - | ACSL4 or ACSBG1 or ACSL3 or ACSBG2 or SLC27A2 or ACSL1 or ACSL6 or ACSL5 or MEIKIN | -
HMR_3001No1: (No1) | 0.0095785 prot_O60488 [extracellular] + pmet_HMR_3001 [endoplasmic reticulum] → (4Z,7Z,10Z,13Z,16Z)-docosapentaenoyl-CoA [endoplasmic reticulum] + AMP [endoplasmic reticulum] + PPi [endoplasmic reticulum] | several | - | ACSL4 | -
arm_HMR_3001_REV: (reversible) (arm) | (4Z,7Z,10Z,13Z,16Z)-docosapentaenoyl-CoA + AMP + PPi → pmet_HMR_3001_REV | endoplasmic reticulum | - | ACSL4 or ACSBG1 or ACSL3 or ACSBG2 or SLC27A2 or ACSL1 or ACSL6 or ACSL5 or MEIKIN | -
HMR_3001_REVNo1: (reversible) (No1) | 0.00023148 prot_O60488 [extracellular] + pmet_HMR_3001_REV [endoplasmic reticulum] → (4Z,7Z,10Z,13Z,16Z)-DPA [endoplasmic reticulum] + ATP [endoplasmic reticulum] + CoA [endoplasmic reticulum] | several | - | ACSL4 | -
HMR_3001_REVNo2: (reversible) (No2) | 0.00023148 prot_Q96GR2 [extracellular] + pmet_HMR_3001_REV [endoplasmic reticulum] → (4Z,7Z,10Z,13Z,16Z)-DPA [endoplasmic reticulum] + ATP [endoplasmic reticulum] + CoA [endoplasmic reticulum] | several | - | ACSBG1 | -
HMR_3001_REVNo3: (reversible) (No3) | 0.00023148 prot_O95573 [extracellular] + pmet_HMR_3001_REV [endoplasmic reticulum] → (4Z,7Z,10Z,13Z,16Z)-DPA [endoplasmic reticulum] + ATP [endoplasmic reticulum] + CoA [endoplasmic reticulum] | several | - | ACSL3 | -
HMR_3001_REVNo4: (reversible) (No4) | 0.00023148 prot_Q5FVE4 [extracellular] + pmet_HMR_3001_REV [endoplasmic reticulum] → (4Z,7Z,10Z,13Z,16Z)-DPA [endoplasmic reticulum] + ATP [endoplasmic reticulum] + CoA [endoplasmic reticulum] | several | - | ACSBG2 | -
HMR_3001_REVNo5: (reversible) (No5) | 0.00023148 prot_O14975 [extracellular] + pmet_HMR_3001_REV [endoplasmic reticulum] → (4Z,7Z,10Z,13Z,16Z)-DPA [endoplasmic reticulum] + ATP [endoplasmic reticulum] + CoA [endoplasmic reticulum] | several | - | SLC27A2 | -
HMR_3001_REVNo6: (reversible) (No6) | 0.00023148 prot_P33121 [extracellular] + pmet_HMR_3001_REV [endoplasmic reticulum] → (4Z,7Z,10Z,13Z,16Z)-DPA [endoplasmic reticulum] + ATP [endoplasmic reticulum] + CoA [endoplasmic reticulum] | several | - | ACSL1 | -
HMR_3001_REVNo7: (reversible) (No7) | 0.00023148 prot_Q9UKU0 [extracellular] + pmet_HMR_3001_REV [endoplasmic reticulum] → (4Z,7Z,10Z,13Z,16Z)-DPA [endoplasmic reticulum] + ATP [endoplasmic reticulum] + CoA [endoplasmic reticulum] | several | - | ACSL6 | -
HMR_3001_REVNo8: (reversible) (No8) | 0.00023148 prot_Q9ULC5 [extracellular] + pmet_HMR_3001_REV [endoplasmic reticulum] → (4Z,7Z,10Z,13Z,16Z)-DPA [endoplasmic reticulum] + ATP [endoplasmic reticulum] + CoA [endoplasmic reticulum] | several | - | ACSL5 | -
HMR_3001_REVNo9: (reversible) (No9) | 0.00023148 prot_A0A087WXM9 [extracellular] + pmet_HMR_3001_REV [endoplasmic reticulum] → (4Z,7Z,10Z,13Z,16Z)-DPA [endoplasmic reticulum] + ATP [endoplasmic reticulum] + CoA [endoplasmic reticulum] | several | - | MEIKIN | -
HMR_3001No2: (No2) | 0.0095785 prot_Q96GR2 [extracellular] + pmet_HMR_3001 [endoplasmic reticulum] → (4Z,7Z,10Z,13Z,16Z)-docosapentaenoyl-CoA [endoplasmic reticulum] + AMP [endoplasmic reticulum] + PPi [endoplasmic reticulum] | several | - | ACSBG1 | -
HMR_3001No3: (No3) | 0.0095785 prot_O95573 [extracellular] + pmet_HMR_3001 [endoplasmic reticulum] → (4Z,7Z,10Z,13Z,16Z)-docosapentaenoyl-CoA [endoplasmic reticulum] + AMP [endoplasmic reticulum] + PPi [endoplasmic reticulum] | several | - | ACSL3 | -
HMR_3001No4: (No4) | 0.0095785 prot_Q5FVE4 [extracellular] + pmet_HMR_3001 [endoplasmic reticulum] → (4Z,7Z,10Z,13Z,16Z)-docosapentaenoyl-CoA [endoplasmic reticulum] + AMP [endoplasmic reticulum] + PPi [endoplasmic reticulum] | several | - | ACSBG2 | -
HMR_3001No5: (No5) | 0.0095785 prot_O14975 [extracellular] + pmet_HMR_3001 [endoplasmic reticulum] → (4Z,7Z,10Z,13Z,16Z)-docosapentaenoyl-CoA [endoplasmic reticulum] + AMP [endoplasmic reticulum] + PPi [endoplasmic reticulum] | several | - | SLC27A2 | -
HMR_3001No6: (No6) | 0.0095785 prot_P33121 [extracellular] + pmet_HMR_3001 [endoplasmic reticulum] → (4Z,7Z,10Z,13Z,16Z)-docosapentaenoyl-CoA [endoplasmic reticulum] + AMP [endoplasmic reticulum] + PPi [endoplasmic reticulum] | several | - | ACSL1 | -
HMR_3001No7: (No7) | 0.0095785 prot_Q9UKU0 [extracellular] + pmet_HMR_3001 [endoplasmic reticulum] → (4Z,7Z,10Z,13Z,16Z)-docosapentaenoyl-CoA [endoplasmic reticulum] + AMP [endoplasmic reticulum] + PPi [endoplasmic reticulum] | several | - | ACSL6 | -
HMR_3001No8: (No8) | 0.0095785 prot_Q9ULC5 [extracellular] + pmet_HMR_3001 [endoplasmic reticulum] → (4Z,7Z,10Z,13Z,16Z)-docosapentaenoyl-CoA [endoplasmic reticulum] + AMP [endoplasmic reticulum] + PPi [endoplasmic reticulum] | several | - | ACSL5 | -
HMR_3001No9: (No9) | 0.0095785 prot_A0A087WXM9 [extracellular] + pmet_HMR_3001 [endoplasmic reticulum] → (4Z,7Z,10Z,13Z,16Z)-docosapentaenoyl-CoA [endoplasmic reticulum] + AMP [endoplasmic reticulum] + PPi [endoplasmic reticulum] | several | - | MEIKIN | -
arm_HMR_3002: (arm) | (11Z,14Z)-eicosadienoic acid + ATP + CoA → pmet_HMR_3002 | endoplasmic reticulum | - | ACSL4 or ACSBG1 or ACSL3 or ACSBG2 or SLC27A2 or ACSL1 or ACSL6 or ACSL5 or MEIKIN | -
HMR_3002No1: (No1) | 0.0095785 prot_O60488 [extracellular] + pmet_HMR_3002 [endoplasmic reticulum] → (11Z,14Z)-eicosadienoyl-CoA [endoplasmic reticulum] + AMP [endoplasmic reticulum] + PPi [endoplasmic reticulum] | several | - | ACSL4 | -
arm_HMR_3002_REV: (reversible) (arm) | (11Z,14Z)-eicosadienoyl-CoA + AMP + PPi → pmet_HMR_3002_REV | endoplasmic reticulum | - | ACSL4 or ACSBG1 or ACSL3 or ACSBG2 or SLC27A2 or ACSL1 or ACSL6 or ACSL5 or MEIKIN | -
HMR_3002_REVNo1: (reversible) (No1) | 0.00023148 prot_O60488 [extracellular] + pmet_HMR_3002_REV [endoplasmic reticulum] → (11Z,14Z)-eicosadienoic acid [endoplasmic reticulum] + ATP [endoplasmic reticulum] + CoA [endoplasmic reticulum] | several | - | ACSL4 | -
HMR_3002_REVNo2: (reversible) (No2) | 0.00023148 prot_Q96GR2 [extracellular] + pmet_HMR_3002_REV [endoplasmic reticulum] → (11Z,14Z)-eicosadienoic acid [endoplasmic reticulum] + ATP [endoplasmic reticulum] + CoA [endoplasmic reticulum] | several | - | ACSBG1 | -
HMR_3002_REVNo3: (reversible) (No3) | 0.00023148 prot_O95573 [extracellular] + pmet_HMR_3002_REV [endoplasmic reticulum] → (11Z,14Z)-eicosadienoic acid [endoplasmic reticulum] + ATP [endoplasmic reticulum] + CoA [endoplasmic reticulum] | several | - | ACSL3 | -
HMR_3002_REVNo4: (reversible) (No4) | 0.00023148 prot_Q5FVE4 [extracellular] + pmet_HMR_3002_REV [endoplasmic reticulum] → (11Z,14Z)-eicosadienoic acid [endoplasmic reticulum] + ATP [endoplasmic reticulum] + CoA [endoplasmic reticulum] | several | - | ACSBG2 | -
HMR_3002_REVNo5: (reversible) (No5) | 0.00023148 prot_O14975 [extracellular] + pmet_HMR_3002_REV [endoplasmic reticulum] → (11Z,14Z)-eicosadienoic acid [endoplasmic reticulum] + ATP [endoplasmic reticulum] + CoA [endoplasmic reticulum] | several | - | SLC27A2 | -
HMR_3002_REVNo6: (reversible) (No6) | 0.00023148 prot_P33121 [extracellular] + pmet_HMR_3002_REV [endoplasmic reticulum] → (11Z,14Z)-eicosadienoic acid [endoplasmic reticulum] + ATP [endoplasmic reticulum] + CoA [endoplasmic reticulum] | several | - | ACSL1 | -
HMR_3002_REVNo7: (reversible) (No7) | 0.00023148 prot_Q9UKU0 [extracellular] + pmet_HMR_3002_REV [endoplasmic reticulum] → (11Z,14Z)-eicosadienoic acid [endoplasmic reticulum] + ATP [endoplasmic reticulum] + CoA [endoplasmic reticulum] | several | - | ACSL6 | -
HMR_3002_REVNo8: (reversible) (No8) | 0.00023148 prot_Q9ULC5 [extracellular] + pmet_HMR_3002_REV [endoplasmic reticulum] → (11Z,14Z)-eicosadienoic acid [endoplasmic reticulum] + ATP [endoplasmic reticulum] + CoA [endoplasmic reticulum] | several | - | ACSL5 | -
HMR_3002_REVNo9: (reversible) (No9) | 0.00023148 prot_A0A087WXM9 [extracellular] + pmet_HMR_3002_REV [endoplasmic reticulum] → (11Z,14Z)-eicosadienoic acid [endoplasmic reticulum] + ATP [endoplasmic reticulum] + CoA [endoplasmic reticulum] | several | - | MEIKIN | -
HMR_3002No2: (No2) | 0.0095785 prot_Q96GR2 [extracellular] + pmet_HMR_3002 [endoplasmic reticulum] → (11Z,14Z)-eicosadienoyl-CoA [endoplasmic reticulum] + AMP [endoplasmic reticulum] + PPi [endoplasmic reticulum] | several | - | ACSBG1 | -
HMR_3002No3: (No3) | 0.0095785 prot_O95573 [extracellular] + pmet_HMR_3002 [endoplasmic reticulum] → (11Z,14Z)-eicosadienoyl-CoA [endoplasmic reticulum] + AMP [endoplasmic reticulum] + PPi [endoplasmic reticulum] | several | - | ACSL3 | -
HMR_3002No4: (No4) | 0.0095785 prot_Q5FVE4 [extracellular] + pmet_HMR_3002 [endoplasmic reticulum] → (11Z,14Z)-eicosadienoyl-CoA [endoplasmic reticulum] + AMP [endoplasmic reticulum] + PPi [endoplasmic reticulum] | several | - | ACSBG2 | -
HMR_3002No5: (No5) | 0.0095785 prot_O14975 [extracellular] + pmet_HMR_3002 [endoplasmic reticulum] → (11Z,14Z)-eicosadienoyl-CoA [endoplasmic reticulum] + AMP [endoplasmic reticulum] + PPi [endoplasmic reticulum] | several | - | SLC27A2 | -
HMR_3002No6: (No6) | 0.0095785 prot_P33121 [extracellular] + pmet_HMR_3002 [endoplasmic reticulum] → (11Z,14Z)-eicosadienoyl-CoA [endoplasmic reticulum] + AMP [endoplasmic reticulum] + PPi [endoplasmic reticulum] | several | - | ACSL1 | -
HMR_3002No7: (No7) | 0.0095785 prot_Q9UKU0 [extracellular] + pmet_HMR_3002 [endoplasmic reticulum] → (11Z,14Z)-eicosadienoyl-CoA [endoplasmic reticulum] + AMP [endoplasmic reticulum] + PPi [endoplasmic reticulum] | several | - | ACSL6 | -
HMR_3002No8: (No8) | 0.0095785 prot_Q9ULC5 [extracellular] + pmet_HMR_3002 [endoplasmic reticulum] → (11Z,14Z)-eicosadienoyl-CoA [endoplasmic reticulum] + AMP [endoplasmic reticulum] + PPi [endoplasmic reticulum] | several | - | ACSL5 | -
HMR_3002No9: (No9) | 0.0095785 prot_A0A087WXM9 [extracellular] + pmet_HMR_3002 [endoplasmic reticulum] → (11Z,14Z)-eicosadienoyl-CoA [endoplasmic reticulum] + AMP [endoplasmic reticulum] + PPi [endoplasmic reticulum] | several | - | MEIKIN | -
arm_HMR_3003: (arm) | (13Z,16Z)-docosadienoic acid + ATP + CoA → pmet_HMR_3003 | endoplasmic reticulum | - | ACSL4 or ACSBG1 or ACSL3 or ACSBG2 or SLC27A2 or ACSL1 or ACSL6 or ACSL5 or MEIKIN | -
HMR_3003No1: (No1) | 0.0095785 prot_O60488 [extracellular] + pmet_HMR_3003 [endoplasmic reticulum] → (13Z,16Z)-docosadienoyl-CoA [endoplasmic reticulum] + AMP [endoplasmic reticulum] + PPi [endoplasmic reticulum] | several | - | ACSL4 | -
arm_HMR_3003_REV: (reversible) (arm) | (13Z,16Z)-docosadienoyl-CoA + AMP + PPi → pmet_HMR_3003_REV | endoplasmic reticulum | - | ACSL4 or ACSBG1 or ACSL3 or ACSBG2 or SLC27A2 or ACSL1 or ACSL6 or ACSL5 or MEIKIN | -
HMR_3003_REVNo1: (reversible) (No1) | 0.00023148 prot_O60488 [extracellular] + pmet_HMR_3003_REV [endoplasmic reticulum] → (13Z,16Z)-docosadienoic acid [endoplasmic reticulum] + ATP [endoplasmic reticulum] + CoA [endoplasmic reticulum] | several | - | ACSL4 | -
HMR_3003_REVNo2: (reversible) (No2) | 0.00023148 prot_Q96GR2 [extracellular] + pmet_HMR_3003_REV [endoplasmic reticulum] → (13Z,16Z)-docosadienoic acid [endoplasmic reticulum] + ATP [endoplasmic reticulum] + CoA [endoplasmic reticulum] | several | - | ACSBG1 | -
HMR_3003_REVNo3: (reversible) (No3) | 0.00023148 prot_O95573 [extracellular] + pmet_HMR_3003_REV [endoplasmic reticulum] → (13Z,16Z)-docosadienoic acid [endoplasmic reticulum] + ATP [endoplasmic reticulum] + CoA [endoplasmic reticulum] | several | - | ACSL3 | -
HMR_3003_REVNo4: (reversible) (No4) | 0.00023148 prot_Q5FVE4 [extracellular] + pmet_HMR_3003_REV [endoplasmic reticulum] → (13Z,16Z)-docosadienoic acid [endoplasmic reticulum] + ATP [endoplasmic reticulum] + CoA [endoplasmic reticulum] | several | - | ACSBG2 | -
HMR_3003_REVNo5: (reversible) (No5) | 0.00023148 prot_O14975 [extracellular] + pmet_HMR_3003_REV [endoplasmic reticulum] → (13Z,16Z)-docosadienoic acid [endoplasmic reticulum] + ATP [endoplasmic reticulum] + CoA [endoplasmic reticulum] | several | - | SLC27A2 | -
HMR_3003_REVNo6: (reversible) (No6) | 0.00023148 prot_P33121 [extracellular] + pmet_HMR_3003_REV [endoplasmic reticulum] → (13Z,16Z)-docosadienoic acid [endoplasmic reticulum] + ATP [endoplasmic reticulum] + CoA [endoplasmic reticulum] | several | - | ACSL1 | -
HMR_3003_REVNo7: (reversible) (No7) | 0.00023148 prot_Q9UKU0 [extracellular] + pmet_HMR_3003_REV [endoplasmic reticulum] → (13Z,16Z)-docosadienoic acid [endoplasmic reticulum] + ATP [endoplasmic reticulum] + CoA [endoplasmic reticulum] | several | - | ACSL6 | -
HMR_3003_REVNo8: (reversible) (No8) | 0.00023148 prot_Q9ULC5 [extracellular] + pmet_HMR_3003_REV [endoplasmic reticulum] → (13Z,16Z)-docosadienoic acid [endoplasmic reticulum] + ATP [endoplasmic reticulum] + CoA [endoplasmic reticulum] | several | - | ACSL5 | -
HMR_3003_REVNo9: (reversible) (No9) | 0.00023148 prot_A0A087WXM9 [extracellular] + pmet_HMR_3003_REV [endoplasmic reticulum] → (13Z,16Z)-docosadienoic acid [endoplasmic reticulum] + ATP [endoplasmic reticulum] + CoA [endoplasmic reticulum] | several | - | MEIKIN | -
HMR_3003No2: (No2) | 0.0095785 prot_Q96GR2 [extracellular] + pmet_HMR_3003 [endoplasmic reticulum] → (13Z,16Z)-docosadienoyl-CoA [endoplasmic reticulum] + AMP [endoplasmic reticulum] + PPi [endoplasmic reticulum] | several | - | ACSBG1 | -
HMR_3003No3: (No3) | 0.0095785 prot_O95573 [extracellular] + pmet_HMR_3003 [endoplasmic reticulum] → (13Z,16Z)-docosadienoyl-CoA [endoplasmic reticulum] + AMP [endoplasmic reticulum] + PPi [endoplasmic reticulum] | several | - | ACSL3 | -
HMR_3003No4: (No4) | 0.0095785 prot_Q5FVE4 [extracellular] + pmet_HMR_3003 [endoplasmic reticulum] → (13Z,16Z)-docosadienoyl-CoA [endoplasmic reticulum] + AMP [endoplasmic reticulum] + PPi [endoplasmic reticulum] | several | - | ACSBG2 | -
HMR_3003No5: (No5) | 0.0095785 prot_O14975 [extracellular] + pmet_HMR_3003 [endoplasmic reticulum] → (13Z,16Z)-docosadienoyl-CoA [endoplasmic reticulum] + AMP [endoplasmic reticulum] + PPi [endoplasmic reticulum] | several | - | SLC27A2 | -
HMR_3003No6: (No6) | 0.0095785 prot_P33121 [extracellular] + pmet_HMR_3003 [endoplasmic reticulum] → (13Z,16Z)-docosadienoyl-CoA [endoplasmic reticulum] + AMP [endoplasmic reticulum] + PPi [endoplasmic reticulum] | several | - | ACSL1 | -
HMR_3003No7: (No7) | 0.0095785 prot_Q9UKU0 [extracellular] + pmet_HMR_3003 [endoplasmic reticulum] → (13Z,16Z)-docosadienoyl-CoA [endoplasmic reticulum] + AMP [endoplasmic reticulum] + PPi [endoplasmic reticulum] | several | - | ACSL6 | -
HMR_3003No8: (No8) | 0.0095785 prot_Q9ULC5 [extracellular] + pmet_HMR_3003 [endoplasmic reticulum] → (13Z,16Z)-docosadienoyl-CoA [endoplasmic reticulum] + AMP [endoplasmic reticulum] + PPi [endoplasmic reticulum] | several | - | ACSL5 | -
HMR_3003No9: (No9) | 0.0095785 prot_A0A087WXM9 [extracellular] + pmet_HMR_3003 [endoplasmic reticulum] → (13Z,16Z)-docosadienoyl-CoA [endoplasmic reticulum] + AMP [endoplasmic reticulum] + PPi [endoplasmic reticulum] | several | - | MEIKIN | -